One subsystem of SRR22360824_bin.10 (ParkinsonLab/Chicken_microbiome), a genome-scale metabolic model of an organism or community that the file does not name: 24 reactions and 5 genes.

1. Acetyl-CoA:acetyl-CoA C-acetyltransferase, EC 2.3.1.16, 2.3.1.9
   2 Acetyl-CoA <=> CoA + Acetoacetyl-CoA  (cytosol)
   Genes: k141_117222_11094_12245

2. (S)-3-Hydroxybutanoyl-CoA:NAD+ oxidoreductase, EC 1.1.1.35
   NAD + (S)-3-Hydroxybutyryl-CoA <=> H+ + NADH + Acetoacetyl-CoA  (cytosol)

3. butanoyl-CoA:acetyl-CoA C-butanoyltransferase, EC 2.3.1.9, 2.3.1.16
   Acetyl-CoA + Butyryl-CoA <=> CoA + 3-Oxohexanoyl-CoA  (cytosol)
   Genes: k141_117222_11094_12245 or k141_52330_5549_4359 or k141_52330_4330_3146 or k141_97596_1155_2339

4. (S)-Hydroxyhexanoyl-CoA:NAD+ oxidoreductase, EC 1.1.1.35
   NAD + (S)-Hydroxyhexanoyl-CoA <=> H+ + NADH + 3-Oxohexanoyl-CoA  (cytosol)

5. (S)-3-Hydroxybutanoyl-CoA hydro-lyase, EC 4.2.1.55
   (S)-3-Hydroxybutyryl-CoA <=> H2O + Crotonyl-CoA  (cytosol)
   Genes: k141_117222_10212_11003

6. (3R)-3-Hydroxybutanoyl-CoA hydro-lyase, EC 4.2.1.55
   (R)-3-Hydroxybutanoyl-CoA <=> H2O + Crotonyl-CoA  (cytosol)
   Genes: k141_117222_10212_11003

7. rxn03874, EC 4.2.1.55
   H2O + H+ + Crotonyl-CoA <=> 3-Hydroxybutanoyl-CoA  (cytosol)
   Genes: k141_117222_10212_11003

8. (S)-3-Hydroxyhexadecanoyl-CoA:NAD+ oxidoreductase, EC 1.1.1.35
   NAD + (S)-3-Hydroxyhexadecanoyl-CoA <=> H+ + NADH + 3-Oxopalmitoyl-CoA  (cytosol)

9. (S)-3-Hydroxydodecanoyl-CoA:NAD+ oxidoreductase, EC 1.1.1.35
   NAD + (S)-3-Hydroxydodecanoyl-CoA <=> H+ + NADH + 3-Oxododecanoyl-CoA  (cytosol)

10. (S)-Hydroxydecanoyl-CoA:NAD+ oxidoreductase, EC 1.1.1.35
   NAD + (S)-Hydroxydecanoyl-CoA <=> H+ + NADH + 3-Oxodecanoyl-CoA  (cytosol)

11. (S)-Hydroxyoctanoyl-CoA:NAD+ oxidoreductase, EC 1.1.1.35
   NAD + (S)-Hydroxyoctanoyl-CoA <=> H+ + NADH + 3-Oxooctanoyl-CoA  (cytosol)

12. 3alpha,7alpha,24-trihydroxy-5beta-cholestanoyl-CoA:NAD+ oxidoreductase, EC 1.1.1.35
   NAD + 3alpha,7alpha,24-Trihydroxy-5beta-cholestanoyl-CoA <=> H+ + NADH + 3alpha,7alpha-Dihydroxy-5beta-24-oxocholestanoyl-CoA  (cytosol)

13. 3alpha,7alpha,12alpha,24-tetrahydroxy-5beta-cholestanoyl-CoA:NAD+ oxidoreductase, EC 1.1.1.35
   NAD + 3alpha,7alpha,12alpha,24-Tetrahydroxy-5beta-cholestanoyl-CoA <=> H+ + NADH + 3alpha,7alpha,12alpha-Trihydroxy-5beta-24-oxocholestanoyl-CoA  (cytosol)

14. 3alpha,7alpha,12alpha,24-tetrahydroxy-5beta-cholestanoyl-CoA:NAD+ oxidoreductase, EC 1.1.1.35
   NAD + (24R,25R)-3alpha,7alpha,12alpha,24-Tetrahydroxy-5beta-cholestan-26- oyl-CoA <=> H+ + NADH + 3alpha,7alpha,12alpha-Trihydroxy-5beta-24-oxocholestanoyl-CoA  (cytosol)

15. (3S)-3-Hydroxyacyl-CoA:NAD+ oxidoreductase, EC 1.1.1.35
   NAD + (Hydroxymethylphenyl)succinyl-CoA <=> H+ + NADH + Benzoylsuccinyl-CoA  (cytosol)

16. (S)-3-hydroxyacyl-CoA:NAD+ oxidoreductase, EC 1.1.1.35
   H+ + NADH + 3-Oxoadipyl-CoA => NAD + (3S)-3-Hydroxyadipyl-CoA  (cytosol)

17. (3S)-3-Hydroxyacyl-CoA:NAD+ oxidoreductase, EC 1.1.1.35
   NAD + (S)-3-Hydroxyacyl-CoA <=> H+ + NADH + 3-Oxoacyl-CoA  (cytosol)

18. (S)-3-Hydroxytetradecanoyl-CoA:NAD+ oxidoreductase, EC 1.1.1.35
   H+ + NADH + 3-Oxotetradecanoyl-CoA => NAD + (S)-3-Hydroxytetradecanoyl-CoA  (cytosol)

19. rxn07680, EC 1.1.1.35
   NAD + 3-Hydroxy-OPC8-CoA <=> H+ + NADH + 3-Oxo-OPC8-CoA  (cytosol)

20. rxn07684, EC 1.1.1.35
   NAD + 3-Hydroxy-OPC6-CoA <=> H+ + NADH + 3-Oxo-OPC6-CoA  (cytosol)

21. rxn07688, EC 1.1.1.35
   NAD + 3-Hydroxy-OPC4-CoA <=> H+ + NADH + 3-Oxo-OPC4-CoA  (cytosol)

22. 3-hydroxy-5-methylhex-4-enoyl-CoA:NAD+ oxidoreductase, EC 1.1.1.35
   NAD + 3-Hydroxy-5-methylhex-4-enoyl-CoA <=> H+ + NADH + 5-Methyl-3-oxo-4-hexenoyl-CoA  (cytosol)

23. 3-hydroxyacyl-CoA dehydrogenase (3-oxooctadecanoyl-CoA), EC 1.1.1.35
   NAD + (S)-3-Hydroxyoctadecanoyl-CoA => H+ + NADH + 3-Oxostearoyl-CoA  (cytosol)

24. 3-Hydroxy-2-methylpropanoate:NAD+ oxidoreductase, EC 1.1.1.35
   NAD + (2R)-3-hydroxy-2-methylpropanoate <=> H+ + NADH + (2S)-2-methyl-3-oxopropanoate  (cytosol)

Subsystem: pyruvate fermentation to butanoate